A KEGG organism pathway
Organism: Campylobacter jejuni subsp. jejuni NCTC 11168-BN148 (Prokaryotes > Bacteria > Campylobacterota > Campylobacter)
Projected from a reference pathway through KEGG orthologs, so not all of it need apply to this organism.

Interactions and regulation (reference wiring, genes placed by orthology)
- Key: -> activation, -| inhibition, => induced expression, =| repressed expression, --- binding, -+- dissociation, ..> indirect effect, -/- lost interaction, ... state change.
- BN148_1198 [luxS] is linked to R-THMF (relation type not given)

Genes
- BN148_1198: S-ribosylhomocysteinase [K07173; EC 4.4.1.21]
- trpE (BN148_0345): anthranilate synthase component I [K01657; EC 4.1.3.27]
- BN148_0716: phospho-2-dehydro-3-deoxyheptonate aldolase [K01626; EC 2.5.1.54]
- BN148_0727: periplasmic solute-binding protein [K02055]
- BN148_0731: ABC transporter permease [K02053]
- BN148_0730: ABC transporter permease [K02054]
- BN148_0732: ABC transporter ATP-binding protein [K02052]
- livK (BN148_1018c): branched-chain amino-acid ABC transporter periplasmic binding protein [K01999]
- livJ (BN148_1019c): branched-chain amino-acid ABC transporter periplasmic binding protein [K01999]
- livH (BN148_1017c): branched-chain amino-acid ABC transporter permease [K01997]
- livM (BN148_1016c): branched-chain amino-acid ABC transporter permease [K01998]
- livG (BN148_1015c): branched-chain amino-acid ABC transporter ATP-binding protein [K01995]
- livF (BN148_1014c): branched-chain amino-acid ABC transporter ATP-binding protein [K01996]
- ribA (BN148_0996): GTP cyclohydrolase II [K01497; EC 3.5.4.25]
- ribD (BN148_1622): riboflavin-specific deaminase/reductase [K11752; EC 3.5.4.26, 1.1.1.193]
- cmeC (BN148_0365c): outer membrane channel protein CmeC [K18139]
- BN148_0958c: inner membrane protein translocase component YidC [K03217]
- secE (BN148_0472): preprotein translocase subunit SecE [K03073]
- secG (BN148_0235c): preprotein translocase subunit SecG [K03075]
- secY (BN148_1688c): preprotein translocase subunit SecY [K03076]
- yajC (BN148_1094c): preprotein translocase subunit YajC [K03210]
- secA (BN148_0942c): preprotein translocase subunit SecA [K03070; EC 7.4.2.8]
- ftsY (BN148_1206c): signal recognition particle protein [K03110]
- ffh (BN148_0709): signal recognition particle protein [K03106; EC 3.6.5.4]

The pathway described above: Quorum sensing - Campylobacter jejuni subsp. jejuni NCTC 11168-BN148
KEGG pathway cjb02024
Class: Cellular Processes > Cellular community - prokaryotes
